One subsystem of MegaModel for ASV00081 from 2 GCFs (ModelSEED/ProjectNotebooks), a genome-scale metabolic model of an organism or community that the file does not name: 5 reactions and 5 genes.
The model file names no subsystems; reactions are grouped by the subsystem or pathway that their identifiers have in BiGG, VMH, KEGG or MetaCyc, so a group may be only a fragment of its pathway.

- S-Adenosyl-L-homocysteine + Water ⇌ L-homocysteine + Adenosine in the cytosol. Adenosylhomocysteinase (EC 3.3.1.1), encoded by g.29550.CDS.2130. MetaNetX MNXR578.
- 5-Methyltetrahydrofolate + L-homocysteine ⇌ proton + L-methionine + 5,6,7,8-Tetrahydrofolate in the cytosol. 5-MethyltetrahydrofolateL-homocysteine S-methyltransferase (EC 2.1.1.13), encoded by 1120974.3.peg.3059. MetaNetX MNXR3495.
- L-Methionine Sulfoxide + Reduced thioredoxin ⇌ Water + L-methionine + Oxidized thioredoxin in the cytosol. L-methionine-S-oxide reductase, reversible (EC 1.8.4.13, 1.8.4.14), encoded by g.29550.CDS.2811. MetaNetX MNXR83306.
- O-Acetyl-L-serine + Reduced thioredoxin + thiosulfate(2-) ⇌ Acetate + L-cysteine + proton + Sulfite + Oxidized thioredoxin in the cytosol. cysteine synthase (Thiosulfate) (EC 2.5.1.47), encoded by 1120974.3.peg.1023. MetaNetX MNXR82091.
- L-serine → Ammonium + Pyruvate in the cytosol. L-Serine Ammonia-Lyase Ec:4.3.1.17, encoded by g.29550.CDS.1954. MetaNetX MNXR84190.

Subsystem: Methionine and cysteine metabolism